One subsystem of model_modified (SysBioChalmers/EnzymeConstrained_humanModels), a genome-scale metabolic model of Homo sapiens: 2652 reactions and 556 genes (part 12 of 14).

- H+ [extracellular] + Tryptophanyl-Leucyl-Valine [extracellular] <=> H+ [cytosol] + Tryptophanyl-Leucyl-Valine [cytosol]. Transport of TrpLeuVal, Extracellular, encoded by SLC15A1 or SLC15A2.
- H+ [extracellular] + Tryptophanyl-Lysine [extracellular] <=> H+ [cytosol] + Tryptophanyl-Lysine [cytosol]. Transport of TrpLys, Extracellular, encoded by SLC15A1 or SLC15A2.
- H+ [extracellular] + Tryptophanyl-Methionyl-Arginine [extracellular] <=> H+ [cytosol] + Tryptophanyl-Methionyl-Arginine [cytosol]. Transport of TrpMetArg, Extracellular, encoded by SLC15A1 or SLC15A2.
- H+ [extracellular] + Tryptophanyl-Methionyl-Valine [extracellular] <=> H+ [cytosol] + Tryptophanyl-Methionyl-Valine [cytosol]. Transport of TrpMetVal, Extracellular, encoded by SLC15A1 or SLC15A2.
- H+ [extracellular] + Tryptophanyl-Phenylalanine [extracellular] <=> H+ [cytosol] + Tryptophanyl-Phenylalanine [cytosol]. Transport of TrpPhe, Extracellular, encoded by SLC15A1 or SLC15A2.
- H+ [extracellular] + Tryptophanyl-Prolyl-Glycine [extracellular] <=> H+ [cytosol] + Tryptophanyl-Prolyl-Glycine [cytosol]. Transport of TrpProGly, Extracellular, encoded by SLC15A1 or SLC15A2.
- H+ [extracellular] + Tryptophanyl-Prolyl-Leucine [extracellular] <=> H+ [cytosol] + Tryptophanyl-Prolyl-Leucine [cytosol]. Transport of TrpProLeu, Extracellular, encoded by SLC15A1 or SLC15A2.
- H+ [extracellular] + Tryptophanyl-Prolyl-Valine [extracellular] <=> H+ [cytosol] + Tryptophanyl-Prolyl-Valine [cytosol]. Transport of TrpProVal, Extracellular, encoded by SLC15A1 or SLC15A2.
- H+ [extracellular] + Tryptophanyl-Seryl-Tyrosine [extracellular] <=> H+ [cytosol] + Tryptophanyl-Seryl-Tyrosine [cytosol]. Transport of TrpSertyr, Extracellular, encoded by SLC15A1 or SLC15A2.
- H+ [extracellular] + Tryptophanyl-Threonyl-Glutamate [extracellular] <=> H+ [cytosol] + Tryptophanyl-Threonyl-Glutamate [cytosol]. Transport of TrpThrGlu, Extracellular, encoded by SLC15A1 or SLC15A2.
- H+ [extracellular] + Tryptophanyl-Threonyl-Isoleucine [extracellular] <=> H+ [cytosol] + Tryptophanyl-Threonyl-Isoleucine [cytosol]. Transport of TrpThrIle, Extracellular, encoded by SLC15A1 or SLC15A2.
- H+ [extracellular] + Tryptophanyl-Threonyl-Tyrosine [extracellular] <=> H+ [cytosol] + Tryptophanyl-Threonyl-Tyrosine [cytosol]. Transport of TrpThrtyr, Extracellular, encoded by SLC15A1 or SLC15A2.
- H+ [extracellular] + Tryptophanyl-Tyrosyl-Glutamine [extracellular] <=> H+ [cytosol] + Tryptophanyl-Tyrosyl-Glutamine [cytosol]. Transport of TrptyrGln, Extracellular, encoded by SLC15A1 or SLC15A2.
- H+ [extracellular] + Tryptophanyl-Tyrosyl-Tyrosine [extracellular] <=> H+ [cytosol] + Tryptophanyl-Tyrosyl-Tyrosine [cytosol]. Transport of Trptyrtyr, Extracellular, encoded by SLC15A1 or SLC15A2.
- H+ [extracellular] + Tryptophanyl-Valyl-Aspartate [extracellular] <=> H+ [cytosol] + Tryptophanyl-Valyl-Aspartate [cytosol]. Transport of TrpValAsp, Extracellular, encoded by SLC15A1 or SLC15A2.
- H+ [extracellular] + Tyrosyl-Alanine [extracellular] <=> H+ [cytosol] + Tyrosyl-Alanine [cytosol]. Transport of TyrAla, Extracellular, encoded by SLC15A1 or SLC15A2.
- H+ [extracellular] + Tyrosyl-Alaninyl-Phenylalanine [extracellular] <=> H+ [cytosol] + Tyrosyl-Alaninyl-Phenylalanine [cytosol]. Transport of TyrAlaPhe, Extracellular, encoded by SLC15A1 or SLC15A2.
- H+ [extracellular] + Tyrosyl-Arginyl-Glutamate [extracellular] <=> H+ [cytosol] + Tyrosyl-Arginyl-Glutamate [cytosol]. Transport of TyrArgGlu, Extracellular, encoded by SLC15A1 or SLC15A2.
- H+ [extracellular] + Tyrosyl-Arginyl-Serine [extracellular] <=> H+ [cytosol] + Tyrosyl-Arginyl-Serine [cytosol]. Transport of TyrArgSer, Extracellular, encoded by SLC15A1 or SLC15A2.
- H+ [extracellular] + Tyrosyl-Aspartyl-Arginine [extracellular] <=> H+ [cytosol] + Tyrosyl-Aspartyl-Arginine [cytosol]. Transport of TyrAspArg, Extracellular, encoded by SLC15A1 or SLC15A2.
- H+ [extracellular] + Tyrosyl-Cysteinyl-Glycine [extracellular] <=> H+ [cytosol] + Tyrosyl-Cysteinyl-Glycine [cytosol]. Transport of TyrCysGly, Extracellular, encoded by SLC15A1 or SLC15A2.
- H+ [extracellular] + Tyrosyl-Cysteinyl-Threonine [extracellular] <=> H+ [cytosol] + Tyrosyl-Cysteinyl-Threonine [cytosol]. Transport of TyrCysThr, Extracellular, encoded by SLC15A1 or SLC15A2.
- H+ [extracellular] + Tyrosyl-Glutamate [extracellular] <=> H+ [cytosol] + Tyrosyl-Glutamate [cytosol]. Transport of TyrGlu, Extracellular, encoded by SLC15A1 or SLC15A2.
- H+ [extracellular] + Tyrosyl-Leucyl-Arginine [extracellular] <=> H+ [cytosol] + Tyrosyl-Leucyl-Arginine [cytosol]. Transport of TyrLeuArg, Extracellular, encoded by SLC15A1 or SLC15A2.
- H+ [extracellular] + Tyrosyl-Phenylalanyl-Tyrosine [extracellular] <=> H+ [cytosol] + Tyrosyl-Phenylalanyl-Tyrosine [cytosol]. Transport of TyrPhetyr, Extracellular, encoded by SLC15A1 or SLC15A2.
- H+ [extracellular] + Tyrosyl-Threonine [extracellular] <=> H+ [cytosol] + Tyrosyl-Threonine [cytosol]. Transport of TyrThr, Extracellular, encoded by SLC15A1 or SLC15A2.
- H+ [extracellular] + Tyrosyl-Tryptophanyl-Phenylalanine [extracellular] <=> H+ [cytosol] + Tyrosyl-Tryptophanyl-Phenylalanine [cytosol]. Transport of TyrTrpPhe, Extracellular, encoded by SLC15A1 or SLC15A2.
- H+ [extracellular] + Tyrosyl-Tyrosine [extracellular] <=> H+ [cytosol] + Tyrosyl-Tyrosine [cytosol]. Transport of Tyrtyr, Extracellular, encoded by SLC15A1 or SLC15A2.
- H+ [extracellular] + Tyrosyl-Valyl-Methionine [extracellular] <=> H+ [cytosol] + Tyrosyl-Valyl-Methionine [cytosol]. Transport of TyrValMet, Extracellular, encoded by SLC15A1 or SLC15A2.
- H+ [extracellular] + Valyl-Arginyl-Glycine [extracellular] <=> H+ [cytosol] + Valyl-Arginyl-Glycine [cytosol]. Transport of ValArgGly, Extracellular, encoded by SLC15A1 or SLC15A2.
- H+ [extracellular] + Valyl-Histidyl-Asparagine [extracellular] <=> H+ [cytosol] + Valyl-Histidyl-Asparagine [cytosol]. Transport of ValHisAsn, Extracellular, encoded by SLC15A1 or SLC15A2.
- H+ [extracellular] + Valyl-Leucyl-Phenylalanine [extracellular] <=> H+ [cytosol] + Valyl-Leucyl-Phenylalanine [cytosol]. Transport of ValLeuPhe, Extracellular, encoded by SLC15A1 or SLC15A2.
- H+ [extracellular] + Valyl-Lysyl-Tyrosine [extracellular] <=> H+ [cytosol] + Valyl-Lysyl-Tyrosine [cytosol]. Transport of ValLystyr, Extracellular, encoded by SLC15A1 or SLC15A2.
- H+ [extracellular] + Valyl-Phenylalanyl-Arginine [extracellular] <=> H+ [cytosol] + Valyl-Phenylalanyl-Arginine [cytosol]. Transport of ValPheArg, Extracellular, encoded by SLC15A1 or SLC15A2.
- H+ [extracellular] + Valyl-Prolyl-Tryptophan [extracellular] <=> H+ [cytosol] + Valyl-Prolyl-Tryptophan [cytosol]. Transport of ValProTrp, Extracellular, encoded by SLC15A1 or SLC15A2.
- H+ [extracellular] + Valyl-Seryl-Arginine [extracellular] <=> H+ [cytosol] + Valyl-Seryl-Arginine [cytosol]. Transport of ValSerArg, Extracellular, encoded by SLC15A1 or SLC15A2.
- H+ [extracellular] + Valyl-Tryptophanyl-Phenylalanine [extracellular] <=> H+ [cytosol] + Valyl-Tryptophanyl-Phenylalanine [cytosol]. Transport of ValTrpPhe, Extracellular, encoded by SLC15A1 or SLC15A2.
- H+ [extracellular] + Valyl-Tryptophanyl-Valine [extracellular] <=> H+ [cytosol] + Valyl-Tryptophanyl-Valine [cytosol]. Transport of ValTrpVal, Extracellular, encoded by SLC15A1 or SLC15A2.
- H+ [extracellular] + Valyl-Valine [extracellular] <=> H+ [cytosol] + Valyl-Valine [cytosol]. Transport of ValVal, Extracellular, encoded by SLC15A1 or SLC15A2.
- H+ [extracellular] + Tryptophanyl-Glycyl-Aspartate [extracellular] <=> H+ [cytosol] + Tryptophanyl-Glycyl-Aspartate [cytosol]. Transport of TrpGlyAsp, Extracellular, encoded by SLC15A1 or SLC15A2.
- 1-Gamma-Linolenoyl-Cholesterol, Cholesterol-Ester (18:3, Delta 6, 9, 12) [extracellular] <=> 1-Gamma-Linolenoyl-Cholesterol, Cholesterol-Ester (18:3, Delta 6, 9, 12) [cytosol]. Transport of 1-Gamma-Linolenoyl-Cholesterol, Cholesterol-Ester (18:3, Delta 6, 9, 12), no gene assigned.
- 1-Gamma-Linolenoyl-Cholesterol, Cholesterol-Ester (18:3, Delta 6, 9, 12) [cytosol] <=> 1-Gamma-Linolenoyl-Cholesterol, Cholesterol-Ester (18:3, Delta 6, 9, 12) [lysosome]. Intracellular Transport of 1-Gamma-Linolenoyl-Cholesterol, Cholesterol-Ester (18:3, Delta 6, 9, 12), no gene assigned.
- 1-Linoleoyl-Cholesterol, Cholesterol-Ester (18:2, Delta 9, 12) [extracellular] <=> 1-Linoleoyl-Cholesterol, Cholesterol-Ester (18:2, Delta 9, 12) [cytosol]. Transport of 1-Gamma-Linolenoyl-Cholesterol, Cholesterol-Ester (18:2, Delta 9, 12), no gene assigned.
- 1-Linoleoyl-Cholesterol, Cholesterol-Ester (18:2, Delta 9, 12) [cytosol] <=> 1-Linoleoyl-Cholesterol, Cholesterol-Ester (18:2, Delta 9, 12) [lysosome]. Intracellular Transport of 1-Linoleoyl-Cholesterol, Cholesterol-Ester (18:2, Delta 9, 12), no gene assigned.
- 1-Vaccenoyl-Cholesterol, Cholesterol-Ester (18:1, Delta 11) [extracellular] <=> 1-Vaccenoyl-Cholesterol, Cholesterol-Ester (18:1, Delta 11) [cytosol]. Transport of 1-Vaccenoyl-Cholesterol, Cholesterol-Ester (18:1, Delta 11), no gene assigned.
- 1-Vaccenoyl-Cholesterol, Cholesterol-Ester (18:1, Delta 11) [cytosol] <=> 1-Vaccenoyl-Cholesterol, Cholesterol-Ester (18:1, Delta 11) [lysosome]. Intracellular Transport of 1-Vaccenoyl-Cholesterol, Cholesterol-Ester (18:1, Delta 11), no gene assigned.
- 1-Timnodnoyl-Cholesterol, Cholesterol-Ester (20:5, Delta 5,8,11,14,17) [extracellular] <=> 1-Timnodnoyl-Cholesterol, Cholesterol-Ester (20:5, Delta 5,8,11,14,17) [cytosol]. Transport of 1-Timnodnoyl-Cholesterol, Cholesterol-Ester (20:5, Delta 5, 8, 11, 14, 17), no gene assigned.
- 1-Timnodnoyl-Cholesterol, Cholesterol-Ester (20:5, Delta 5,8,11,14,17) [cytosol] <=> 1-Timnodnoyl-Cholesterol, Cholesterol-Ester (20:5, Delta 5,8,11,14,17) [lysosome]. Intracellular Transport of 1-Timnodnoyl-Cholesterol, Cholesterol-Ester (20:5, Delta 5, 8, 11, 14, 17), no gene assigned.
- Cholesteryl Arachidonate, Cholesterol-Ester (20:4, Delta 5,8,11,14) [extracellular] <=> Cholesteryl Arachidonate, Cholesterol-Ester (20:4, Delta 5,8,11,14) [cytosol]. Transport of Cholesteryl Arachidonate, Cholesterol-Ester (20:4, Delta 5, 8, 11, 14), no gene assigned.
- Cholesteryl Arachidonate, Cholesterol-Ester (20:4, Delta 5,8,11,14) [cytosol] <=> Cholesteryl Arachidonate, Cholesterol-Ester (20:4, Delta 5,8,11,14) [lysosome]. Intracellular Transport of Cholesteryl Arachidonate, Cholesterol-Ester (20:4, Delta 5, 8, 11, 14), no gene assigned.
- Cholesteryl Docosahexanoate, Cholesterol-Ester (22:6, Delta 4,7,10,13,16,19) [extracellular] <=> Cholesteryl Docosahexanoate, Cholesterol-Ester (22:6, Delta 4,7,10,13,16,19) [cytosol]. Transport of Cholesteryl Docosahexanoate, Cholesterol-Ester (22:6, Delta 4, 7, 10, 13, 16, 19), no gene assigned.
- Cholesteryl Docosahexanoate, Cholesterol-Ester (22:6, Delta 4,7,10,13,16,19) [cytosol] <=> Cholesteryl Docosahexanoate, Cholesterol-Ester (22:6, Delta 4,7,10,13,16,19) [lysosome]. Intracellular Transport of Cholesteryl Docosahexanoate, Cholesterol-Ester (22:6, Delta 4, 7, 10, 13, 16, 19), no gene assigned.
- Decanoyl Carnitine [extracellular] <=> Decanoyl Carnitine [cytosol]. Transport of Decanoyl Carnitine, no gene assigned.
- 4-hydroxyphenyllactate [cytosol] + H+ [cytosol] <=> H+ [mitochondria] + 4-hydroxyphenyllactate [mitochondria]. Transport of 3-(4-Hydroxyphenyl)Lactate, Mitochondrial, no gene assigned.
- 3alpha,7alpha-dihydroxy-5beta-cholestanate [cytosol] + ATP [cytosol] + H2O [cytosol] => ADP [cytosol] + H+ [cytosol] + Pi [cytosol] + 3alpha,7alpha-dihydroxy-5beta-cholestanate [extracellular]. Transport of 3Alpha, 7Alpha-Dihydroxy-5Beta-Cholestanate, Active Transport, encoded by ABCB11 or ABCC3 or ABCC11. PMID 19498215.
- 3alpha,7alpha-dihydroxy-5beta-cholestanate [cytosol] + Na+ [cytosol] <=> Na+ [extracellular] + 3alpha,7alpha-dihydroxy-5beta-cholestanate [extracellular]. Transport of 3Alpha, 7Alpha-Dihydroxy-5Beta-Cholestanate, Sodium Symport, encoded by SLC10A1. PMID 19498215.
- 3alpha,7alpha,12alpha-trihydroxy-5beta-cholestanate [cytosol] + ATP [cytosol] + H2O [cytosol] => ADP [cytosol] + H+ [cytosol] + Pi [cytosol] + 3alpha,7alpha,12alpha-trihydroxy-5beta-cholestanate [extracellular]. Transport of 3Alpha, 7Alpha, 12Alpha-Trihydroxy-5Beta-Cholestanoate, Active Transport, encoded by ABCB11 or ABCC3 or ABCC11. PMID 19498215.
- 3alpha,7alpha,12alpha-trihydroxy-5beta-cholestanate [cytosol] + Na+ [cytosol] <=> Na+ [extracellular] + 3alpha,7alpha,12alpha-trihydroxy-5beta-cholestanate [extracellular]. Transport of 3Alpha, 7Alpha, 12Alpha-Trihydroxy-5Beta-Cholestanoate, Sodium Symport, encoded by SLC10A1. PMID 19498215.
- 5beta-cholestane-3alpha,7alpha,26-triol [cytosol] + ATP [cytosol] + H2O [cytosol] => ADP [cytosol] + H+ [cytosol] + Pi [cytosol] + 5beta-cholestane-3alpha,7alpha,26-triol [extracellular]. Transport of 5Beta-Cholestane-3Alpha, 7Alpha, 26-Triol, Active Transport, encoded by ABCB11 or ABCC3 or ABCC11. PMID 19498215.
- 5beta-cholestane-3alpha,7alpha,26-triol [cytosol] + Na+ [cytosol] <=> Na+ [extracellular] + 5beta-cholestane-3alpha,7alpha,26-triol [extracellular]. Transport of 5Beta-Cholestane-3Alpha, 7Alpha, 26-Triol, Sodium Symport, encoded by SLC10A1. PMID 19498215.
- 7alpha-hydroxycholest-4-en-3-one [cytosol] + ATP [cytosol] + H2O [cytosol] => ADP [cytosol] + H+ [cytosol] + Pi [cytosol] + 7alpha-hydroxycholest-4-en-3-one [extracellular]. Transport of 7Alpha-Hydroxycholest-4-En-3-One, Active Transport, encoded by ABCB11 or ABCC3 or ABCC11. PMID 19498215.
- 7alpha-hydroxycholest-4-en-3-one [cytosol] + Na+ [cytosol] <=> Na+ [extracellular] + 7alpha-hydroxycholest-4-en-3-one [extracellular]. Transport of 7Alpha-Hydroxycholest-4-En-3-One, Sodium Symport, encoded by SLC10A1. PMID 19498215.
- 7alpha,12alpha-dihydroxycholest-4-en-3-one [cytosol] + ATP [cytosol] + H2O [cytosol] => ADP [cytosol] + H+ [cytosol] + Pi [cytosol] + 7alpha,12alpha-dihydroxycholest-4-en-3-one [extracellular]. Transport of 7Alpha, 12Alpha-Dihydroxycholest-4-En-3-One, Active Transport, encoded by ABCB11 or ABCC3 or ABCC11. PMID 19498215.
- ATP [cytosol] + H2O [cytosol] + 7-Ketolithocholate [cytosol] => ADP [cytosol] + H+ [cytosol] + Pi [cytosol] + 7-Ketolithocholate [extracellular]. Transport of 7-Ketolithocholate, Active Transport, encoded by ABCB11 or ABCC3 or ABCC11. PMID 19498215.
- Na+ [cytosol] + 7-Ketolithocholate [cytosol] <=> Na+ [extracellular] + 7-Ketolithocholate [extracellular]. Transport of 7-Ketolithocholate, Sodium Symport, encoded by SLC10A1. PMID 19498215.
- H+ [extracellular] + Glycylleucine [extracellular] => H+ [cytosol] + Glycylleucine [cytosol]. Transport of Glycylleucine by the Apical Pept1 Amino Acid Transporters, encoded by SLC15A1. PMID 7858848, 14965252, 14977407, 10330047.
- H+ [extracellular] + phenylpyruvate [extracellular] <=> H+ [cytosol] + phenylpyruvate [cytosol]. Transport of Phenylpyruvate via Proton Symport, encoded by SLC16A7 or SLC16A3 or SLC16A1. PMID 4418160.
- H+ [mitochondria] + phenylpyruvate [mitochondria] <=> H+ [cytosol] + phenylpyruvate [cytosol]. Transport of Phenylpyruvate via Proton Symport, Mitochondrial, encoded by MPC1 or MPC2. PMID 22883228, 25748677.
- 1-alkyl-2-lysoglycerol-3-phosphocholine [cytosol] + ATP [cytosol] + H2O [cytosol] => 1-alkyl-2-lysoglycerol-3-phosphocholine [extracellular] + ADP [cytosol] + H+ [cytosol] + Pi [cytosol]. 1-Alkyl 2-Acylglycerol 3-Phosphocholine Transport (EC 3.6.3.44, 3.6.3.1), encoded by ABCB4 or ATP8B1 or ATP8B2 or ABCA1 or ATP10A. PMID 9070263, 11355874, 25947375.
- ATP [cytosol] + H2O [cytosol] + 15(S)-HETrE [extracellular] => 15(S)-HETrE [cytosol] + ADP [cytosol] + H+ [cytosol] + Pi [cytosol]. Transport of 15-Hydroxy- (8Z, 11Z, 13E)-Eicosatrienoate, Active, encoded by SLC27A5 or SLC27A6 or SLC27A1 or SLC27A2 or SLC27A3 or SLC27A4. PMID 16868315, 17901542, 17495600.
- 2-acetyl-1-alkyl-sn-glycero-3-phosphocholine [cytosol] + ATP [cytosol] + H2O [cytosol] => 2-acetyl-1-alkyl-sn-glycero-3-phosphocholine [extracellular] + ADP [cytosol] + H+ [cytosol] + Pi [cytosol]. Transport of 1-Alkyl 2-Acteylglycerol 3-Phosphocholine (EC 3.6.3.44, 3.6.3.1), encoded by ABCB4 or ATP8B1 or ATP8B2 or ABCA1 or ATP10A. PMID 9070263, 11355874, 25947375.
- ATP [cytosol] + digalactosylceramidesulfate [cytosol] + H2O [cytosol] => ADP [cytosol] + digalactosylceramidesulfate [extracellular] + H+ [cytosol] + Pi [cytosol]. Extracellular Transport of Digalactosylceramidesulfate, Active Transport (EC 3.6.3.44), encoded by ABCB1 or ABCC1.
- ATP [cytosol] + H2O [cytosol] + SM pool [cytosol] => ADP [cytosol] + H+ [cytosol] + Pi [cytosol] + SM pool [extracellular]. Extracellular Transport of Sphingomyeline, Active Transport (EC 3.6.3.44), encoded by ABCB1 or ABCC1.
- 7Z,10Z-Hexadecadienoic Acid [mitochondria] + H+ [inner mitochondria] => H+ [mitochondria] + 7Z,10Z-Hexadecadienoic Acid [cytosol]. Transport of 7Z, 10Z-Hexadecadienoic Acid into Cytosol, encoded by UCP1. PMID 20388489, 18628202, 11446442, 10428973.
- (Z,Z,Z)-7,10,13-Hexadecatrienoic Acid [mitochondria] + H+ [inner mitochondria] => H+ [mitochondria] + (Z,Z,Z)-7,10,13-Hexadecatrienoic Acid [cytosol]. Transport of 7, 10, 13-Hexadecatrienoic Acid into Cytosol, encoded by UCP1. PMID 20388489, 18628202, 11446442, 10428973.
- Trans-Delta-2-Heptadecanoic Acid [mitochondria] + H+ [inner mitochondria] => H+ [mitochondria] + Trans-Delta-2-Heptadecanoic Acid [cytosol]. Transport of Trans-Delta-2-Heptadecanoic Acid, Mitochondrial, encoded by UCP1. PMID 20388489, 18628202, 11446442, 10428973.
- 5,8,11,14,17-Eicosapentenoic Acid [mitochondria] + H+ [inner mitochondria] => H+ [mitochondria] + 5,8,11,14,17-Eicosapentenoic Acid [cytosol]. Transport of 5, 8, 11, 14, 17-Eicosapentenoic Acid, Mitochondrial, encoded by UCP1. PMID 20388489, 18628202, 11446442, 10428973.
- 4-androstene-3,17-dione [cytosol] + ATP [cytosol] + H2O [cytosol] => ADP [cytosol] + H+ [cytosol] + Pi [cytosol] + 4-androstene-3,17-dione [extracellular]. Transport of Androst-4-Ene-3, 17-Dione, Extracellular, encoded by ABCB1. PMID 15290871.
- ATP [cytosol] + etiocholanolone [cytosol] + H2O [cytosol] => ADP [cytosol] + etiocholanolone [extracellular] + H+ [cytosol] + Pi [cytosol]. Transport of 3Alpha-Hydroxy-5Beta-Androstan-17-One, Extracellular, encoded by ABCB1. PMID 15290871.
- 5alpha-androstane-3alpha,17beta-diol [cytosol] + ATP [cytosol] + H2O [cytosol] => ADP [cytosol] + H+ [cytosol] + Pi [cytosol] + 5alpha-androstane-3alpha,17beta-diol [extracellular]. Transport of 5Alpha-Androstane-3Alpha, 17Beta-Diol, Extracellular, encoded by ABCB1. PMID 15290871.
- 2-hydroxyestradiol-17beta [cytosol] + ATP [cytosol] + H2O [cytosol] => ADP [cytosol] + H+ [cytosol] + Pi [cytosol] + 2-hydroxyestradiol-17beta [extracellular]. Transport of 2-Hydroxyestradiol-17Beta, Extracellular, encoded by ABCB1. PMID 15290871.
- 2-methoxyestrone [cytosol] + ATP [cytosol] + H2O [cytosol] => ADP [cytosol] + H+ [cytosol] + Pi [cytosol] + 2-methoxyestrone [extracellular]. Transport of 2-Methoxyestrone, Extracellular, encoded by ABCB1. PMID 15290871.
- 2-methoxyestradiol-17beta [cytosol] + ATP [cytosol] + H2O [cytosol] => ADP [cytosol] + H+ [cytosol] + Pi [cytosol] + 2-methoxyestradiol-17beta [extracellular]. Transport of 2-Methoxyestradiol-17Beta, Extracellular, encoded by ABCB1. PMID 15290871.
- 21-hydroxyallopregnanolone [cytosol] + ATP [cytosol] + H2O [cytosol] => ADP [cytosol] + H+ [cytosol] + Pi [cytosol] + 21-hydroxyallopregnanolone [extracellular]. Transport of 21-Hydroxyallopregnanolone, Extracellular, encoded by ABCB1. PMID 15290871.
- 11-deoxycortisol [cytosol] + ATP [cytosol] + H2O [cytosol] => ADP [cytosol] + H+ [cytosol] + Pi [cytosol] + 11-deoxycortisol [extracellular]. Transport of 11-Deoxycortisol, Extracellular, encoded by ABCB1. PMID 15290871.
- 11-deoxycorticosterone [cytosol] + ATP [cytosol] + H2O [cytosol] => ADP [cytosol] + H+ [cytosol] + Pi [cytosol] + 11-deoxycorticosterone [extracellular]. Transport of 11-Deoxycorticosterone, Extracellular, encoded by ABCB1. PMID 15290871.
- ATP [cytosol] + H2O [cytosol] + pregnenolone [cytosol] => ADP [cytosol] + H+ [cytosol] + Pi [cytosol] + pregnenolone [extracellular]. Transport of Pregnenolone, Extracellular, encoded by ABCB1. PMID 15290871.
- allopregnanolone [cytosol] + ATP [cytosol] + H2O [cytosol] => ADP [cytosol] + H+ [cytosol] + Pi [cytosol] + allopregnanolone [extracellular]. Transport of Allopregnanolone, Extracellular, encoded by ABCB1. PMID 15290871.
- 17alpha-hydroxyprogesterone [cytosol] + ATP [cytosol] + H2O [cytosol] => ADP [cytosol] + H+ [cytosol] + Pi [cytosol] + 17alpha-hydroxyprogesterone [extracellular]. Transport of 17Alpha-Hydroxyprogesterone, Extracellular, encoded by ABCB1. PMID 15290871.
- 17alpha-hydroxypregnenolone [cytosol] + ATP [cytosol] + H2O [cytosol] => ADP [cytosol] + H+ [cytosol] + Pi [cytosol] + 17alpha-hydroxypregnenolone [extracellular]. Transport of 17Alpha-Hydroxypregnenolone, Extracellular, encoded by ABCB1. PMID 15290871.
- 5alpha-pregnane-3,20-dione [cytosol] + ATP [cytosol] + H2O [cytosol] => ADP [cytosol] + H+ [cytosol] + Pi [cytosol] + 5alpha-pregnane-3,20-dione [extracellular]. Transport of 5Alpha-Pregnane-3, 20-Dione, Extracellular, encoded by ABCB1. PMID 15290871.
- ATP [cytosol] + H2O [cytosol] + pregnenolone sulfate [cytosol] => ADP [cytosol] + H+ [cytosol] + Pi [cytosol] + pregnenolone sulfate [extracellular]. Transport of Pregnenolone Sulfate, Extracellular, encoded by ABCB1. PMID 15290871.
- 17alpha-hydroxypregnenolone sulfate [cytosol] + ATP [cytosol] + H2O [cytosol] => ADP [cytosol] + H+ [cytosol] + Pi [cytosol] + 17alpha-hydroxypregnenolone sulfate [extracellular]. Transport of 17Alpha-Hydroxypregnenolone Sulfate, Extracellular, encoded by ABCB1. PMID 15290871.
- 4-hydroxy-2-nonenal [cytosol] + ATP [cytosol] + H2O [cytosol] => ADP [cytosol] + H+ [cytosol] + Pi [cytosol] + 4-hydroxy-2-nonenal [extracellular]. Transport (ATP-Dependent) into Extracellular Space (EC 3.6.3.44), encoded by ABCC1. PMID 17121932.
- D-glucarate [extracellular] <=> D-glucarate [cytosol]. Transport by Glut-5 Transporter into Extracellular Space, encoded by SLC2A5. PMID 23084044.
- 2-hydroxyphenylacetate [cytosol] + H+ [cytosol] <=> H+ [extracellular] + 2-hydroxyphenylacetate [extracellular]. 2-Hydroxyphenylacetate Proton Symport, Cytosol (EC 3.6.3.44), encoded by SLC16A1. PMID 15686408.
- N8-acetylspermidine [cytosol] <=> N8-acetylspermidine [extracellular]. N (8)-Acetylspermidinium Transport, Cytosol, encoded by SLC22A1. PMID 23851697.
- N-methylhistamine [cytosol] <=> N-methylhistamine [extracellular]. Facilitated Diffusion Through Uniport Oct1 into Extracellular Space (EC 3.6.3.44), encoded by SLC22A3. PMID 12883891, 16648665.
- H+ [extracellular] + 2-oxobutyrate [extracellular] <=> 2-oxobutyrate [cytosol] + H+ [cytosol]. Transport by Monocarboxylate Transporter-2 into Extracellular Space, encoded by SLC16A7. PMID 9786900.
- 2-oxobutyrate [cytosol] + H+ [cytosol] => 2-oxobutyrate [mitochondria] + H+ [mitochondria]. HMR_5348, encoded by SLC16A8 or SLC16A6 or SLC16A7 or SLC16A3 or SLC16A1 or SLC16A4 or SLC16A5. PMID 12107270, 12739169, 12829793, 17245649, 18375207, 8476015, 8557697, 9786900.
- 2-oxobutyrate [mitochondria] + H+ [inner mitochondria] => 2-oxobutyrate [cytosol] + H+ [mitochondria]. HMR_5349, encoded by SLC16A8 or SLC16A6 or SLC16A7 or SLC16A3 or SLC16A1 or SLC16A4 or SLC16A5. PMID 17603022, 6240978, 7876265.
- ATP [cytosol] + H2O [cytosol] + protoporphyrin [cytosol] => ADP [cytosol] + H+ [cytosol] + Pi [cytosol] + protoporphyrin [extracellular]. Transport by ABCg2 into Extracellular Space (EC 3.6.3.44), encoded by ABCG2. PMID 20705604.
- H+ [cytosol] + tyramine [cytosol] <=> H+ [extracellular] + tyramine [extracellular]. Tyraminium Proton Symport, Cytosol (EC 3.6.3.44), encoded by SLC29A4. PMID 16099839.
- tyramine [cytosol] <=> tyramine [extracellular]. Tyraminium Transport, Cytosol (EC 3.6.3.44), encoded by SLC22A3 or SLC22A1. PMID 16722235.
- H+ [cytosol] + tryptamine [cytosol] <=> H+ [extracellular] + tryptamine [extracellular]. Tryptaminium Transport, Cytosol, encoded by SLC29A4. PMID 16099839, 22396231.
- H+ [cytosol] + N-methylsalsolinol [cytosol] <=> H+ [extracellular] + N-methylsalsolinol [extracellular]. Transport by Pmat Transporter into Extracellular Space (EC 3.6.3.44), encoded by SLC29A4. PMID 26376205.
- Na+ [extracellular] + selenomethionine [extracellular] => Na+ [cytosol] + selenomethionine [cytosol]. Transport in via Sodium Symport into Extracellular Space, encoded by SLC38A1 or ACE2 or SLC38A2 or CLTRN or SLC6A19 or SLC22A5 or SLC6A14. PMID 2723818.
- 5(S)-HEPE [cytosol] + ATP [cytosol] + H2O [cytosol] => ADP [cytosol] + H+ [cytosol] + Pi [cytosol] + 5(S)-HEPE [extracellular]. Transport (ATP-Dependent) into Extracellular Space, encoded by ABCC1 or ABCC4. PMID 18353444, 23945567.
- 5,15-DiHETE [cytosol] + ATP [cytosol] + H2O [cytosol] => ADP [cytosol] + H+ [cytosol] + Pi [cytosol] + 5,15-DiHETE [extracellular]. Transport (ATP-Dependent) into Extracellular Space (EC 3.6.3.44), encoded by ABCC1 or ABCC4. PMID 18353444, 23945567.
- 15-deoxy-prostaglandin J2 [cytosol] + ATP [cytosol] + H2O [cytosol] => ADP [cytosol] + H+ [cytosol] + Pi [cytosol] + 15-deoxy-prostaglandin J2 [extracellular]. Transport (ATP-Dependent) into Extracellular Space, encoded by ABCC1 or ABCC4. PMID 12835412, 18353444.
- 11-dehydro-thromboxane B2 [cytosol] + ATP [cytosol] + H2O [cytosol] => ADP [cytosol] + H+ [cytosol] + Pi [cytosol] + 11-dehydro-thromboxane B2 [extracellular]. Transport (ATP-Dependent) into Extracellular Space (EC 3.6.3.44), encoded by ABCC1 or ABCC4. PMID 12835412, 18353444.
- quinonoid dihydrobiopterin [extracellular] <=> quinonoid dihydrobiopterin [cytosol]. Transport by Ent1/Ent2 into Extracellular Space, encoded by SLC29A1 or SLC29A2. PMID 20956085.
- ATP [cytosol] + H2O [cytosol] + sphingosine-1-phosphate [cytosol] => ADP [cytosol] + H+ [cytosol] + Pi [cytosol] + sphingosine-1-phosphate [extracellular]. Export Mediated by ATP Binding Cassette (ABC) Transporters (EC 3.6.3.44), encoded by ABCC1 or ABCA1.
- 1,3-diaminopropane [cytosol] <=> 1,3-diaminopropane [extracellular]. Facilitated Diffusion Through Uniport Octs Transporters into Extracellular Space, encoded by SLC22A3 or SLC22A1. PMID 23458604, 21128598.
- Na+ [extracellular] + hexadecenoylcarnitine(9) [extracellular] => hexadecenoylcarnitine(9) [cytosol] + Na+ [cytosol]. Uptake via Octn2 Transporter into Extracellular Space, encoded by SLC1A5 or SLC22A5. PMID 9685390, 11306651.
- 3,4-dihydroxyphenylacetate [cytosol] <=> 3,4-dihydroxyphenylacetate [extracellular]. (3, 4-Dihydroxyphenyl)Acetate (Dopac) Transport, Cytosol, encoded by SLC22A8. PMID 14737013.
- 3,4-dihydroxymandelate [cytosol] <=> 3,4-dihydroxymandelate [extracellular]. 3, 4-Dihydroxymandelate Transport, Cytosol, encoded by SLC22A8. PMID 14737013.
- 5-methoxytryptophol [cytosol] <=> 5-methoxytryptophol [extracellular]. 5-Methoxytryptophol Transport, Cytosol, encoded by SLC22A8. PMID 14737013.
- 16alpha-hydroxydehydroepiandrosterone [endoplasmic reticulum] + ATP [cytosol] + H2O [cytosol] => ADP [cytosol] + H+ [cytosol] + Pi [cytosol] + 16alpha-hydroxydehydroepiandrosterone [cytosol]. Transport of 16Alpha-Hydroxydehydroepiandrosterone, Endoplasmatic Reticulum, no gene assigned. PMID 15290871.
- ATP [cytosol] + H2O [cytosol] + 16alpha-hydroxydehydroepiandrosterone [cytosol] => ADP [cytosol] + H+ [cytosol] + Pi [cytosol] + 16alpha-hydroxydehydroepiandrosterone [extracellular]. Transport of 16Alpha-Hydroxydehydroepiandrosterone, Extracellular, encoded by ABCB1. PMID 15290871.
- 5alpha-androstane-3,17-dione [endoplasmic reticulum] + ATP [cytosol] + H2O [cytosol] => 5alpha-androstane-3,17-dione [cytosol] + ADP [cytosol] + H+ [cytosol] + Pi [cytosol]. Transport of 5Alpha-Androstane-3, 17-Dione, Endoplasmatic Reticulum, no gene assigned. PMID 15290871.
- 5alpha-androstane-3,17-dione [cytosol] + ATP [cytosol] + H2O [cytosol] => ADP [cytosol] + H+ [cytosol] + Pi [cytosol] + 5alpha-androstane-3,17-dione [extracellular]. Transport of 5Alpha-Androstane-3, 17-Dione, Extracellular, encoded by ABCB1. PMID 15290871.
- 3,5-diiodo-L-tyrosine [cytosol] + Na+ [extracellular] <=> Na+ [cytosol] + 3,5-diiodo-L-tyrosine [extracellular]. Transport of 3, 5-Diiodo-L-Tyrosine, no gene assigned.
- aminoacetone [extracellular] <=> aminoacetone [cytosol]. Assumed Passive Diffusion into Extracellular Space, no gene assigned.
- fructose-1,6-bisphosphate [cytosol] <=> fructose-1,6-bisphosphate [extracellular]. Transport to Extracellular Space, no gene assigned.
- cocaine [extracellular] <=> cocaine [cytosol]. Transport of Cocaine, no gene assigned.
- cocaine [cytosol] <=> cocaine [endoplasmic reticulum]. Transport of Cocaine, Endoplasmic Reticulum, no gene assigned.
- ATP [cytosol] + H2O [cytosol] + Dopamine-4-O-Glucuronide [cytosol] => ADP [cytosol] + H+ [cytosol] + Pi [cytosol] + Dopamine-4-O-Glucuronide [extracellular]. Dopamine 4-O-Glucuronide Transport (EC 3.6.3.44), encoded by ABCC1.
- ATP [cytosol] + H2O [cytosol] + Dopamine-3-O-Glucuronide [cytosol] => ADP [cytosol] + H+ [cytosol] + Pi [cytosol] + Dopamine-3-O-Glucuronide [extracellular]. Dopamine 3-O-Glucuronide Transport (EC 3.6.3.44), encoded by ABCC1. PMID 8640791.
- 5-S-glutathionyl-L-dopa [cytosol] + ATP [cytosol] + H2O [cytosol] => ADP [cytosol] + H+ [cytosol] + Pi [cytosol] + 5-S-glutathionyl-L-dopa [extracellular]. Transport of 5-S-Glutathionyl-L-Dopa (EC 3.6.3.44), encoded by RALBP1 or ABCC1. PMID 9164836.
- 5-S-glutathionyl-dopamine [cytosol] + ATP [cytosol] + H2O [cytosol] => ADP [cytosol] + H+ [cytosol] + Pi [cytosol] + 5-S-glutathionyl-dopamine [extracellular]. Transport of 5-S-Glutathionyl-Dopamine (EC 3.6.3.44), encoded by RALBP1 or ABCC1.
- GA1 [extracellular] => GA1 [lysosome]. Ganglioside Ga1 (Asialo Gm1) Endocytosis, no gene assigned.
- Galactosyl Glucosyl Ceramide [extracellular] => Galactosyl Glucosyl Ceramide [Golgi apparatus]. Lactosylceramide Endocytosis, no gene assigned.
- Ganglioside Gm1 [extracellular] => Ganglioside Gm1 [lysosome]. Ganglioside Gm1 Endocytosis, no gene assigned.
- dihydroceramide pool [cytosol] => dihydroceramide pool [Golgi apparatus]. Dihydroceramide Transport, Golgi Apparatus, no gene assigned.
- dihydroceramide pool [cytosol] => dihydroceramide pool [endoplasmic reticulum]. Dihydroceramide Transport, Endoplasmatic Reticulum, no gene assigned.
- ADP [Golgi apparatus] + ATP [cytosol] => ADP [cytosol] + ATP [Golgi apparatus]. ADP/ATP Transporter, Golgi, no gene assigned.
- GD1b [cytosol] <=> GD1b [lysosome]. Transport of Gd1B, no gene assigned.
- ATP [cytosol] + H2O [cytosol] + Cholic acid-24glucuronide, CA-24G [cytosol] => ADP [cytosol] + H+ [cytosol] + Pi [cytosol] + Cholic acid-24glucuronide, CA-24G [extracellular]. Glucuronidated bile acid excretion (CA-24G), encoded by ABCC2 or ABCC3 or ABCG2. PMID 10529008, 25210150.
- ATP [cytosol] + H2O [cytosol] + Chenodeoxycholic acid-24glucuronide, CDCA-24G [cytosol] => ADP [cytosol] + H+ [cytosol] + Pi [cytosol] + Chenodeoxycholic acid-24glucuronide, CDCA-24G [extracellular]. Glucuronidated bile acid excretion (CDCA-24G), encoded by ABCC2 or ABCB11 or ABCC3 or ABCG2. PMID 10529008, 25210150.
- ATP [cytosol] + H2O [cytosol] + Chenodeoxycholic acid-3glucuronide, CDCA-3G [cytosol] => ADP [cytosol] + H+ [cytosol] + Pi [cytosol] + Chenodeoxycholic acid-3glucuronide, CDCA-3G [extracellular]. Glucuronidated bile acid excretion (CDCA-3G), encoded by ABCC2 or ABCB11 or ABCC3 or ABCG2. PMID 10529008, 25210150.
- ATP [cytosol] + H2O [cytosol] + Deoxycholic acid-24glucuronide, CDA-24G [cytosol] => ADP [cytosol] + H+ [cytosol] + Pi [cytosol] + Deoxycholic acid-24glucuronide, CDA-24G [extracellular]. Glucuronidated bile acid excretion (DCA-24g), encoded by ABCC2 or ABCB11 or ABCC3 or ABCG2. PMID 10529008, 25210150.
- ATP [cytosol] + H2O [cytosol] + Deoxycholic acid-3glucuronide, CDA-3G [cytosol] => ADP [cytosol] + H+ [cytosol] + Pi [cytosol] + Deoxycholic acid-3glucuronide, CDA-3G [extracellular]. Glucuronidated bile acid excretion (DCA-3G), encoded by ABCC2 or ABCB11 or ABCC3 or ABCG2. PMID 10529008, 25210150.
- ATP [cytosol] + H2O [cytosol] + Hyocholic acid-24glucuronide, HCA-24G [cytosol] => ADP [cytosol] + H+ [cytosol] + Pi [cytosol] + Hyocholic acid-24glucuronide, HCA-24G [extracellular]. Glucuronidated bile acid excretion (HCA-24G), encoded by ABCC2 or ABCB11 or ABCC3 or ABCG2. PMID 10529008, 25210150.
- ATP [cytosol] + H2O [cytosol] + Hyocholic acid-6glucuronide, HCA-6G [cytosol] => ADP [cytosol] + H+ [cytosol] + Pi [cytosol] + Hyocholic acid-6glucuronide, HCA-6G [extracellular]. Glucuronidated bile acid excretion (HCA-6G), encoded by ABCC2 or ABCB11 or ABCC3 or ABCG2. PMID 10529008, 25210150.
- ATP [cytosol] + H2O [cytosol] + Hyodeoxycholic acid-24glucuronide, HDCA-24G [cytosol] => ADP [cytosol] + H+ [cytosol] + Pi [cytosol] + Hyodeoxycholic acid-24glucuronide, HDCA-24G [extracellular]. Glucuronidated bile acid excretion (HDCA-24G), encoded by ABCC2 or ABCB11 or ABCC3 or ABCG2. PMID 10529008, 25210150.
- ATP [cytosol] + H2O [cytosol] + Hyodeoxycholic acid-6glucuronide, HDCA-6G [cytosol] => ADP [cytosol] + H+ [cytosol] + Pi [cytosol] + Hyodeoxycholic acid-6glucuronide, HDCA-6G [extracellular]. Glucuronidated bile acid excretion (HDCA-6G), encoded by ABCC2 or ABCB11 or ABCC3 or ABCG2. PMID 10529008, 25210150.
- ATP [cytosol] + H2O [cytosol] + Lithocholic acid-24glucuronide, CDCA-24G [cytosol] => ADP [cytosol] + H+ [cytosol] + Pi [cytosol] + Lithocholic acid-24glucuronide, CDCA-24G [extracellular]. Glucuronidated bile acid excretion (LCA-24G), encoded by ABCC2 or ABCB11 or ABCC3 or ABCG2. PMID 10529008, 25210150.
- ATP [cytosol] + H2O [cytosol] + Lithocholic acid-3glucuronide, CDCA-3G [cytosol] => ADP [cytosol] + H+ [cytosol] + Pi [cytosol] + Lithocholic acid-3glucuronide, CDCA-3G [extracellular]. Glucuronidated bile acid excretion (LCA-3G), encoded by ABCC2 or ABCB11 or ABCC3 or ABCG2. PMID 10529008, 25210150.
- hyodeoxycholate [cytosol] <=> hyodeoxycholate [endoplasmic reticulum]. Bile salt transport (hyodeoxycholic acid), no gene assigned. PMID 15975683.
- H+ [inner mitochondria] => H+ [mitochondria]. Htmi, encoded by SLC25A14 or UCP1 or SLC25A27 or UCP3 or UCP2.
- fatty acid-LD-PE pool [cytosol] => fatty acid-LD-PE pool [extracellular]. FALDPEc2s, no gene assigned.
- 5beta-cholestan-3alpha,7alpha,12alpha-triol [cytosol] <=> 5beta-cholestan-3alpha,7alpha,12alpha-triol [mitochondria]. HMR_1602, no gene assigned. PMID 12543708.
- 10-formyl-THF [cytosol] <=> 10-formyl-THF [mitochondria]. 10-Formyltetrahydrofolate Mitochondrial Transport via Diffusion, no gene assigned. PMID 11375437.
- CO2 [cytosol] <=> CO2 [mitochondria]. HMR_4922, no gene assigned. PMID 3888072, 911815.
- O2 [cytosol] <=> O2 [peroxisome]. HMR_4900, no gene assigned.
- octanoyl-CoA [cytosol] <=> octanoyl-CoA [peroxisome]. Fatty Acid Intracellular Transport, no gene assigned.
- NADP+ [peroxisome] => NADP+ [cytosol]. HMR_7777, no gene assigned.
- NADPH [cytosol] => NADPH [peroxisome]. HMR_7779, no gene assigned.
- H+ [cytosol] <=> H+ [nucleus]. HMR 1095, no gene assigned.
- O2 [cytosol] <=> O2 [endoplasmic reticulum]. HMR_4894, no gene assigned.
- activation-ppara [nucleus] => activation-ppara [cytosol]. HMR_0025, encoded by ME1 or TRIB3 or SULT2A1 or HMGCS1 or G0S2 or SLC27A1 or GLIPR1 or RGL1 or TNFRSF21 or TIAM2 or PLIN2 or NPAS2 or TXNRD1. PMID 12505311, 14999402, 19710929, 17604218, 16476485, 18288277, 16503871, 10529898, 11330046.
- activation-ppara [cytosol] => activation-ppara [nucleus]. HMR_0030, encoded by PDK4 or ABCB4 or FAS or SREBF1 or SCD or PLTP or SULT2A1 or CBX1 or CPT1A or APOA5 or EHHADH or ACADM or APOA1 or SLC27A1 or HMGCS2 or FADS2 or CD36 or MTTP or PLIN2 or FADS1 or ACSL1 or UGT2B4 or CPT2 or APOA2 or ACOX1 or ABCA1 or PLIN1 or PEX11A or SLC27A4 or GPD1 or ANGPTL4 or FASN or LPL or CIDEA or PNPLA2 or DGAT1 or PDIA2 or CYP4A11 or ACACA. PMID 12505311, 14999402, 19710929, 17604218, 16476485, 18288277, 16503871, 10529898, 11330046.
- Na+ [extracellular] + taurocholate [extracellular] => Na+ [cytosol] + taurocholate [cytosol]. HMR_1855, encoded by SLC10A1. PMID 6469982.
- ATP [cytosol] + H2O [cytosol] + taurocholate [cytosol] => ADP [cytosol] + H+ [cytosol] + Pi [cytosol] + taurocholate [extracellular]. ABC Bile Acid Transporter, encoded by ABCB11 or ABCC3 or ABCC11. PMID 9738950, 9806540, 9813153.
- ATP [cytosol] + H2O [cytosol] + taurocholate [extracellular] => ADP [cytosol] + H+ [cytosol] + Pi [cytosol] + taurocholate [cytosol]. Bile Acid Transport by ABCa8, encoded by ABCA8.

Subsystem: Transport reactions